One subsystem of 490.6 (emmamglass/PATHGENN), a genome-scale metabolic model of Neisseria sicca: 9 reactions and 10 genes.
The model file names no subsystems; reactions are grouped by the subsystem or pathway that their identifiers have in BiGG, VMH, KEGG or MetaCyc, so a group may be only a fragment of its pathway.
The model names genes by KEGG entries, such as dfg:B0537_15720. These are probably homologs, not this organism's own genes.

- D-Allose 6-phosphate <=> Allulose 6-phosphate in the cytosol. D-Allose-6-Phosphate Aldose-Ketose-Isomerase (EC 5.3.1.-), encoded by dfg:B0537_15720 or nsi:A6J88_02385.
- D-Mannose1-phosphate <=> D-mannose-6-phosphate in the cytosol. D-Mannose 6-phosphate 1,6-phosphomutase (EC 5.4.2.8), encoded by nsi:A6J88_11915.
- beta-D-Mannose + Protein N-pros-phosphohistidine <=> D-mannose-6-phosphate + Protein histidine in the cytosol. Protein-N(pai)-phosphohistidine:sugar N(pai)-phosphotransferase (EC 2.7.1.69), encoded by nsi:A6J88_00345.
- D-Fructose + Protein N-pros-phosphohistidine <=> D-fructose-1-phosphate + Protein histidine in the cytosol. Protein-N(pai)-phosphohistidine:sugar N(pai)-phosphotransferase (EC 2.7.1.69), encoded by cpo:COPRO5265_0217.
- D-fructose-1-phosphate <=> Glycerone-phosphate + D-Glyceraldehyde in the cytosol. D-Fructose 1-phosphate D-glyceraldehyde-3-phosphate-lyase (EC 4.1.2.13), encoded by nsi:A6J88_02355.
- D-Mannitol + Protein N-pros-phosphohistidine <=> 1-O-phosphonato-D-mannitol + Protein histidine in the cytosol. Protein-N(pai)-phosphohistidine:sugar N(pai)-phosphotransferase (EC 2.7.1.69), encoded by dat:HRM2_08670.
- GTP + D-Mannose1-phosphate => GDP-mannose + PPi in the cytosol. Mannose-1-Phosphate Guanylyltransferase (EC 2.7.7.13), encoded by nio:NITINOP_3384.
- Levan + H2O <=> D-Fructose in the cytosol. beta-D-Fructan fructohydrolase (EC 3.2.1.80), encoded by marf:CJ739_2575.
- ATP + D-Fructose <=> ADP + H+ + 6-O-phosphonato-beta-D-fructofuranose in the cytosol. ATP:D-fructose 6-phosphotransferase (EC 2.7.1.1, 2.7.1.4), encoded by nsi:A6J88_12925.

Subsystem: Fructose and mannose metabolism